Path2Models BMID000000140578: Naphthalene degradation
Organism: Mycobacterium sp. (strain Spyr1)
3 reactions and 6 genes.
The model assigns no subsystems; reactions are grouped by the KEGG pathway of their KEGG reaction, so a group may be only a fragment of its pathway. Arrows are two-way because the pipeline did not curate directions.

1. R07881, EC 2.8.3.-
   H2O + 2-Naphthoyl-CoA <-> 2 H(+) + CoA + 2-naphthoate  (intracellular)
   Genes: Mspyr1_46780
   KEGG R07881

2. 1-hydroxymethylnaphthalene:NAD+ oxidoreductase, EC 1.1.1.1
   H(+) + NADH(2-) + 1-naphthaldehyde <-> (1-naphthyl)methanol + NAD(+)  (intracellular)
   Genes: Mspyr1_05400 or Mspyr1_09790 or Mspyr1_26740 or Mspyr1_43680 or Mspyr1_46810
   KEGG R06917

3. (2-naphthyl)methanol:NAD+ oxidoreductase, EC 1.1.1.1, 1.1.1.90
   H(+) + NADH(2-) + 2-naphthaldehyde <-> (2-naphthyl)methanol + NAD(+)  (intracellular)
   Genes: Mspyr1_05400 or Mspyr1_09790 or Mspyr1_26740 or Mspyr1_43680 or Mspyr1_46810
   KEGG R06927

Genes: Mspyr1_46780, Mspyr1_05400, Mspyr1_09790, Mspyr1_26740, Mspyr1_43680, Mspyr1_46810